Pathway: Biosynthesis of amino acids - Lupinus angustifolius (narrow-leaved blue lupine)
KEGG pathway lang01230
Organism: Lupinus angustifolius (narrow-leaved blue lupine) (Eukaryotes > Plants > Eudicots > Pea family)
Genes are placed on KEGG's reference pathway by orthology. The organism may not use every step.
Class: Pathway map

Valine/isoleucine biosynthesis, pyruvate => valine / 2-oxobutanoate => isoleucine (module M00019, complete in this genome)
1) Pyruvate => (S)-2-Acetolactate. (S)-2-Acetolactate + CO2 <=> 2 Pyruvate (R00226, EC 2.2.1.6). Catalysed by acetolactate synthase I/II/III large subunit: 109334150, 109345615; acetolactate synthase I/III small subunit: 109362798.
2) (S)-2-Acetolactate <=> 3-Hydroxy-3-methyl-2-oxobutanoic acid (R05071, EC 1.1.1.86). Catalysed by ketol-acid reductoisomerase: 109338860, 109355155, 109358581.
3) 3-Hydroxy-3-methyl-2-oxobutanoic acid => (R)-2,3-Dihydroxy-3-methylbutanoate. (R)-2,3-Dihydroxy-3-methylbutanoate + NADP+ <=> 3-Hydroxy-3-methyl-2-oxobutanoic acid + NADPH + H+ (R04440, EC 1.1.1.86). Catalysed by ketol-acid reductoisomerase: 109338860, 109355155, 109358581.
- Alternative to steps 2-3: (S)-2-Acetolactate => (R)-2,3-Dihydroxy-3-methylbutanoate. (R)-2,3-Dihydroxy-3-methylbutanoate + NADP+ <=> (S)-2-Acetolactate + NADPH + H+ (R04439, EC 1.1.1.86). Catalysed by ketol-acid reductoisomerase: 109338860, 109355155, 109358581.
4) (R)-2,3-Dihydroxy-3-methylbutanoate => 3-Methyl-2-oxobutanoic acid. (R)-2,3-Dihydroxy-3-methylbutanoate <=> 3-Methyl-2-oxobutanoic acid + H2O (R04441, EC 4.2.1.9). Catalysed by dihydroxy-acid dehydratase: 109330087.
5) 3-Methyl-2-oxobutanoic acid <=> L-Valine. L-Valine + 2-Oxoglutarate <=> 3-Methyl-2-oxobutanoic acid + L-Glutamate (R01214, EC 2.6.1.42). Catalysed by branched-chain amino acid aminotransferase: 109330559, 109330814, 109332385, 109333377, 109343839.
6) New starting compound: 2-Oxobutanoate => (S)-2-Aceto-2-hydroxybutanoate. Pyruvate + 2-Oxobutanoate <=> (S)-2-Aceto-2-hydroxybutanoate + CO2 (R08648, EC 2.2.1.6). Catalysed by acetolactate synthase I/II/III large subunit: 109334150, 109345615; acetolactate synthase I/III small subunit: 109362798.
7) (S)-2-Aceto-2-hydroxybutanoate <=> (R)-3-Hydroxy-3-methyl-2-oxopentanoate (R05069, EC 1.1.1.86). Catalysed by ketol-acid reductoisomerase: 109338860, 109355155, 109358581.
8) (R)-3-Hydroxy-3-methyl-2-oxopentanoate => (R)-2,3-Dihydroxy-3-methylpentanoate. (R)-2,3-Dihydroxy-3-methylpentanoate + NADP+ <=> (R)-3-Hydroxy-3-methyl-2-oxopentanoate + NADPH + H+ (R05068, EC 1.1.1.86). Catalysed by ketol-acid reductoisomerase: 109338860, 109355155, 109358581.
9) (R)-2,3-Dihydroxy-3-methylpentanoate => (S)-3-Methyl-2-oxopentanoic acid. (R)-2,3-Dihydroxy-3-methylpentanoate <=> (S)-3-Methyl-2-oxopentanoic acid + H2O (R05070, EC 4.2.1.9). Catalysed by dihydroxy-acid dehydratase: 109330087.
10) (S)-3-Methyl-2-oxopentanoic acid <=> L-Isoleucine. L-Isoleucine + 2-Oxoglutarate <=> (S)-3-Methyl-2-oxopentanoic acid + L-Glutamate (R02199, EC 2.6.1.42). Catalysed by branched-chain amino acid aminotransferase: 109330559, 109330814, 109332385, 109333377, 109343839.

Lysine biosynthesis, DAP aminotransferase pathway, aspartate => lysine (module M00527, complete in this genome)
1) L-Aspartate => 4-Phospho-L-aspartate. ATP + L-Aspartate <=> ADP + 4-Phospho-L-aspartate (R00480, EC 2.7.2.4). Catalysed by aspartate kinase: 109335727, 109338151, 109347487; bifunctional aspartokinase / homoserine dehydrogenase 1: 109339618, 109340376.
2) 4-Phospho-L-aspartate => L-Aspartate 4-semialdehyde. L-Aspartate 4-semialdehyde + Orthophosphate + NADP+ <=> 4-Phospho-L-aspartate + NADPH + H+ (R02291, EC 1.2.1.11). Catalysed by aspartate-semialdehyde dehydrogenase: 109330580, 109333390, 109349721.
3) L-Aspartate 4-semialdehyde => (2S,4S)-4-Hydroxy-2,3,4,5-tetrahydrodipicolinate. L-Aspartate 4-semialdehyde + Pyruvate <=> (2S,4S)-4-Hydroxy-2,3,4,5-tetrahydrodipicolinate + H2O (R10147, EC 4.3.3.7). Catalysed by 4-hydroxy-tetrahydrodipicolinate synthase: 109325285, 109325286, 109338664, 109348036, 109350518.
4) (2S,4S)-4-Hydroxy-2,3,4,5-tetrahydrodipicolinate => 2,3,4,5-Tetrahydrodipicolinate. 2,3,4,5-Tetrahydrodipicolinate + NAD+ + H2O <=> (2S,4S)-4-Hydroxy-2,3,4,5-tetrahydrodipicolinate + NADH + H+ (R04198, EC 1.17.1.8). Catalysed by 4-hydroxy-tetrahydrodipicolinate reductase: 109355895, 109359974. Alternatively: 2,3,4,5-Tetrahydrodipicolinate + NADP+ + H2O <=> (2S,4S)-4-Hydroxy-2,3,4,5-tetrahydrodipicolinate + NADPH + H+ (R04199, EC 1.17.1.8). Catalysed by 4-hydroxy-tetrahydrodipicolinate reductase: 109355895, 109359974.
5) 2,3,4,5-Tetrahydrodipicolinate => LL-2,6-Diaminoheptanedioate. LL-2,6-Diaminoheptanedioate + 2-Oxoglutarate <=> 2,3,4,5-Tetrahydrodipicolinate + L-Glutamate + H2O (R07613, EC 2.6.1.83). Catalysed by LL-diaminopimelate aminotransferase: 109330293, 109331356, 109332967, 109341666, 109349302, 109349303.
6) LL-2,6-Diaminoheptanedioate <=> meso-2,6-Diaminoheptanedioate (R02735, EC 5.1.1.7). Catalysed by diaminopimelate epimerase: 109348414.
7) meso-2,6-Diaminoheptanedioate => L-Lysine. meso-2,6-Diaminoheptanedioate <=> L-Lysine + CO2 (R00451, EC 4.1.1.20). Catalysed by diaminopimelate decarboxylase: 109334560, 109338484.

Histidine biosynthesis, PRPP => histidine (module M00026, complete in this genome)
1) 5-Phospho-alpha-D-ribose 1-diphosphate => 1-(5-Phospho-D-ribosyl)-ATP. 1-(5-Phospho-D-ribosyl)-ATP + Diphosphate <=> ATP + 5-Phospho-alpha-D-ribose 1-diphosphate (R01071, EC 2.4.2.17). Catalysed by ATP phosphoribosyltransferase: 109347734.
2) 1-(5-Phospho-D-ribosyl)-ATP => Phosphoribosyl-AMP. 1-(5-Phospho-D-ribosyl)-ATP + H2O <=> Phosphoribosyl-AMP + Diphosphate (R04035, EC 3.6.1.31). Catalysed by phosphoribosyl-AMP cyclohydrolase / phosphoribosyl-ATP pyrophosphohydrolase: 109335924.
3) Phosphoribosyl-AMP => 5-(5-Phospho-D-ribosylaminoformimino)-1-(5-phosphoribosyl)-imidazole-4-carboxamide. Phosphoribosyl-AMP + H2O <=> 5-(5-Phospho-D-ribosylaminoformimino)-1-(5-phosphoribosyl)-imidazole-4-carboxamide (R04037, EC 3.5.4.19). Catalysed by phosphoribosyl-AMP cyclohydrolase / phosphoribosyl-ATP pyrophosphohydrolase: 109335924.
4) 5-(5-Phospho-D-ribosylaminoformimino)-1-(5-phosphoribosyl)-imidazole-4-carboxamide <=> N-(5'-Phospho-D-1'-ribulosylformimino)-5-amino-1-(5''-phospho-D-ribosyl)-4-imidazolecarboxamide (R04640, EC 5.3.1.16). Catalysed by phosphoribosylformimino-5-aminoimidazole carboxamide ribotide isomerase: 109347536.
5) N-(5'-Phospho-D-1'-ribulosylformimino)-5-amino-1-(5''-phospho-D-ribosyl)-4-imidazolecarboxamide => D-erythro-1-(Imidazol-4-yl)glycerol 3-phosphate. N-(5'-Phospho-D-1'-ribulosylformimino)-5-amino-1-(5''-phospho-D-ribosyl)-4-imidazolecarboxamide + L-Glutamine <=> D-erythro-1-(Imidazol-4-yl)glycerol 3-phosphate + 1-(5'-Phosphoribosyl)-5-amino-4-imidazolecarboxamide + L-Glutamate (R04558, EC 4.3.2.10). Catalysed by imidazole glycerol-phosphate synthase: 109361172.
6) D-erythro-1-(Imidazol-4-yl)glycerol 3-phosphate => 3-(Imidazol-4-yl)-2-oxopropyl phosphate. D-erythro-1-(Imidazol-4-yl)glycerol 3-phosphate <=> 3-(Imidazol-4-yl)-2-oxopropyl phosphate + H2O (R03457, EC 4.2.1.19). Catalysed by imidazoleglycerol-phosphate dehydratase: 109343539, 109360721.
7) 3-(Imidazol-4-yl)-2-oxopropyl phosphate => L-Histidinol phosphate. L-Histidinol phosphate + 2-Oxoglutarate <=> 3-(Imidazol-4-yl)-2-oxopropyl phosphate + L-Glutamate (R03243, EC 2.6.1.9). Catalysed by histidinol-phosphate aminotransferase: 109325818.
8) L-Histidinol phosphate => L-Histidinol. L-Histidinol phosphate + H2O <=> L-Histidinol + Orthophosphate (R03013, EC 3.1.3.15). Catalysed by inositol-phosphate phosphatase / L-galactose 1-phosphate phosphatase / histidinol-phosphatase: 109327793.
9) L-Histidinol => L-Histidinal. L-Histidinol + NAD+ <=> L-Histidinal + NADH + H+ (R03012, EC 1.1.1.23). Catalysed by histidinol dehydrogenase: 109334301.
10) L-Histidinal => L-Histidine. L-Histidinal + H2O + NAD+ <=> L-Histidine + NADH + H+ (R01163, EC 1.1.1.23). Catalysed by histidinol dehydrogenase: 109334301.

Methionine biosynthesis, aspartate => homoserine => methionine (module M00017, complete in this genome)
1) L-Aspartate => 4-Phospho-L-aspartate. Reaction R00480 (109335727, 109338151, 109347487, 109339618, 109340376), as in step 1 of module M00527.
2) 4-Phospho-L-aspartate => L-Aspartate 4-semialdehyde. Reaction R02291 (109330580, 109333390, 109349721), as in step 2 of module M00527.
3) L-Aspartate 4-semialdehyde => L-Homoserine. L-Homoserine + NAD+ <=> L-Aspartate 4-semialdehyde + NADH + H+ (R01773, EC 1.1.1.3). Catalysed by bifunctional aspartokinase / homoserine dehydrogenase 1: 109339618, 109340376. Alternatively: L-Homoserine + NADP+ <=> L-Aspartate 4-semialdehyde + NADPH + H+ (R01775, EC 1.1.1.3). Catalysed by bifunctional aspartokinase / homoserine dehydrogenase 1: 109339618, 109340376.
4) L-Homoserine => O-Succinyl-L-homoserine. Reaction R01777. No gene is listed for this step.
5) O-Succinyl-L-homoserine => L-Cystathionine. O-Succinyl-L-homoserine + L-Cysteine <=> L-Cystathionine + Succinate (R03260, EC 2.5.1.48). Catalysed by cystathionine gamma-synthase: 109336012.
6) From the product of step 3: L-Homoserine => O-Phospho-L-homoserine. ATP + L-Homoserine <=> ADP + O-Phospho-L-homoserine (R01771, EC 2.7.1.39). Catalysed by homoserine kinase: 109350687.
7) O-Phospho-L-homoserine => L-Cystathionine. O-Phospho-L-homoserine + L-Cysteine <=> L-Cystathionine + Orthophosphate (R13363, EC 2.5.1.160). Catalysed by plant cystathionine gamma-synthase: 109336012.
8) L-Cystathionine => L-Homocysteine. L-Cystathionine + H2O <=> L-Homocysteine + Ammonia + Pyruvate (R01286, EC 4.4.1.13). Catalysed by cysteine-S-conjugate beta-lyase: 109333901, 109347093, 109348181.
9) L-Homocysteine => L-Methionine. 5-Methyltetrahydropteroyltri-L-glutamate + L-Homocysteine <=> Tetrahydropteroyltri-L-glutamate + L-Methionine (R04405, EC 2.1.1.14). Catalysed by 5-methyltetrahydropteroyltriglutamate--homocysteine methyltransferase: 109331323, 109336553, 109347459, 109347503, 109350072, 109358313.

Shikimate pathway, phosphoenolpyruvate + erythrose-4P => chorismate (module M00022, complete in this genome)
1) Phosphoenolpyruvate + D-Erythrose 4-phosphate => 2-Dehydro-3-deoxy-D-arabino-heptonate 7-phosphate. Phosphoenolpyruvate + D-Erythrose 4-phosphate + H2O <=> 2-Dehydro-3-deoxy-D-arabino-heptonate 7-phosphate + Orthophosphate (R01826, EC 2.5.1.54). Catalysed by 3-deoxy-7-phosphoheptulonate synthase: 109329697, 109338229, 109339734, 109340703, 109345668.
2) 2-Dehydro-3-deoxy-D-arabino-heptonate 7-phosphate => 3-Dehydroquinate. 2-Dehydro-3-deoxy-D-arabino-heptonate 7-phosphate <=> 3-Dehydroquinate + Orthophosphate (R03083, EC 4.2.3.4). Catalysed by 3-dehydroquinate synthase: 109331062, 109348735.
3) 3-Dehydroquinate => 3-Dehydroshikimate. 3-Dehydroquinate <=> 3-Dehydroshikimate + H2O (R03084, EC 4.2.1.10). Catalysed by 3-dehydroquinate dehydratase / shikimate dehydrogenase: 109332542, 109339005.
4) 3-Dehydroshikimate => Shikimate. Shikimate + NADP+ <=> 3-Dehydroshikimate + NADPH + H+ (R02413, EC 1.1.1.25). Catalysed by 3-dehydroquinate dehydratase / shikimate dehydrogenase: 109332542, 109339005.
5) Shikimate => Shikimate 3-phosphate. ATP + Shikimate <=> ADP + Shikimate 3-phosphate (R02412, EC 2.7.1.71). Catalysed by shikimate kinase: 109359170, 109361468, 109362308.
6) Shikimate 3-phosphate => 5-O-(1-Carboxyvinyl)-3-phosphoshikimate. Phosphoenolpyruvate + Shikimate 3-phosphate <=> Orthophosphate + 5-O-(1-Carboxyvinyl)-3-phosphoshikimate (R03460, EC 2.5.1.19). Catalysed by 3-phosphoshikimate 1-carboxyvinyltransferase: 109350397, 109362677.
7) 5-O-(1-Carboxyvinyl)-3-phosphoshikimate => Chorismate. 5-O-(1-Carboxyvinyl)-3-phosphoshikimate <=> Chorismate + Orthophosphate (R01714, EC 4.2.3.5). Catalysed by chorismate synthase: 109335778, 109346690.

Tryptophan biosynthesis, chorismate => tryptophan (module M00023, complete in this genome)
1) Chorismate => Anthranilate. Chorismate + Ammonia <=> Anthranilate + Pyruvate + H2O (R00985, EC 4.1.3.27). Catalysed by anthranilate synthase component I: 109335951, 109345074; anthranilate synthase component II: 109351276, 109361459. Alternatively: Chorismate + L-Glutamine <=> Anthranilate + Pyruvate + L-Glutamate (R00986, EC 4.1.3.27). Catalysed by anthranilate synthase component I: 109335951, 109345074; anthranilate synthase component II: 109351276, 109361459.
2) Anthranilate => N-(5-Phospho-D-ribosyl)anthranilate. N-(5-Phospho-D-ribosyl)anthranilate + Diphosphate <=> Anthranilate + 5-Phospho-alpha-D-ribose 1-diphosphate (R01073, EC 2.4.2.18). Catalysed by anthranilate phosphoribosyltransferase: 109328451.
3) N-(5-Phospho-D-ribosyl)anthranilate <=> 1-(2-Carboxyphenylamino)-1-deoxy-D-ribulose 5-phosphate (R03509, EC 5.3.1.24). Catalysed by phosphoribosylanthranilate isomerase: 109328706.
4) 1-(2-Carboxyphenylamino)-1-deoxy-D-ribulose 5-phosphate => Indoleglycerol phosphate. 1-(2-Carboxyphenylamino)-1-deoxy-D-ribulose 5-phosphate <=> Indoleglycerol phosphate + CO2 + H2O (R03508, EC 4.1.1.48). Catalysed by indole-3-glycerol phosphate synthase: 109340638, 109360482.
5) Indoleglycerol phosphate => L-Tryptophan. L-Serine + Indoleglycerol phosphate <=> L-Tryptophan + D-Glyceraldehyde 3-phosphate + H2O (R02722, EC 4.2.1.20). Catalysed by tryptophan synthase alpha chain: 109357459; tryptophan synthase beta chain: 109334507, 109348531, 109350905; tryptophan synthase beta chain: 109336496.

Ornithine biosynthesis, glutamate => ornithine (module M00028, complete in this genome)
1) L-Glutamate => N-Acetyl-L-glutamate. Acetyl-CoA + L-Glutamate <=> CoA + N-Acetyl-L-glutamate (R00259, EC 2.3.1.1). Catalysed by glutamate N-acetyltransferase / amino-acid N-acetyltransferase: 109346048; amino-acid N-acetyltransferase: 109331385, 109333517, 109348814.
2) N-Acetyl-L-glutamate => N-Acetyl-L-glutamate 5-phosphate. ATP + N-Acetyl-L-glutamate <=> ADP + N-Acetyl-L-glutamate 5-phosphate (R02649, EC 2.7.2.8). Catalysed by acetylglutamate kinase: 109343701.
3) N-Acetyl-L-glutamate 5-phosphate => N-Acetyl-L-glutamate 5-semialdehyde. N-Acetyl-L-glutamate 5-semialdehyde + Orthophosphate + NADP+ <=> N-Acetyl-L-glutamate 5-phosphate + NADPH + H+ (R03443, EC 1.2.1.38). Catalysed by N-acetyl-gamma-glutamyl-phosphate reductase: 109337775.
4) N-Acetyl-L-glutamate 5-semialdehyde => N-Acetylornithine. N-Acetylornithine + 2-Oxoglutarate <=> N-Acetyl-L-glutamate 5-semialdehyde + L-Glutamate (R02283, EC 2.6.1.11). Catalysed by acetylornithine aminotransferase: 109352498.
5) N-Acetylornithine => L-Ornithine. N-Acetylornithine + H2O <=> Acetate + L-Ornithine (R00669, EC 3.5.1.14, 3.5.1.16). Catalysed by acetylornithine deacetylase: 109332218, 109333005, 109348845; aminoacylase: 109356547, 109360836. Alternatively: N-Acetylornithine + L-Glutamate <=> L-Ornithine + N-Acetyl-L-glutamate (R02282, EC 2.3.1.35). Catalysed by glutamate N-acetyltransferase / amino-acid N-acetyltransferase: 109346048.

Glycolysis, core module involving three-carbon compounds (module M00002, complete in this genome)
1) Glycerone phosphate <=> D-Glyceraldehyde 3-phosphate. D-Glyceraldehyde 3-phosphate <=> Glycerone phosphate (R01015, EC 5.3.1.1). Catalysed by triosephosphate isomerase (TIM): 109334613, 109342719, 109351077, 109356080.
2) D-Glyceraldehyde 3-phosphate <=> 3-Phospho-D-glyceroyl phosphate. D-Glyceraldehyde 3-phosphate + Orthophosphate + NAD+ <=> 3-Phospho-D-glyceroyl phosphate + NADH + H+ (R01061, EC 1.2.1.12). Catalysed by glyceraldehyde 3-phosphate dehydrogenase (phosphorylating): 109326962, 109340751, 109341513, 109344140, 109347993, 109357807.
3) 3-Phospho-D-glyceroyl phosphate <=> 3-Phospho-D-glycerate. ATP + 3-Phospho-D-glycerate <=> ADP + 3-Phospho-D-glyceroyl phosphate (R01512, EC 2.7.2.3). Catalysed by phosphoglycerate kinase: 109334704, 109347421, 109347994, 109347997, 109356703.
4) 3-Phospho-D-glycerate <=> 2-Phospho-D-glycerate. 2-Phospho-D-glycerate <=> 3-Phospho-D-glycerate (R01518, EC 5.4.2.11, 5.4.2.12). Catalysed by 2,3-bisphosphoglycerate-dependent phosphoglycerate mutase: 109326745, 109328329, 109362445; 2,3-bisphosphoglycerate-independent phosphoglycerate mutase: 109335625, 109359501; 2,3-bisphosphoglycerate-dependent phosphoglycerate mutase: 109332239, 109340145.
5) 2-Phospho-D-glycerate <=> Phosphoenolpyruvate. 2-Phospho-D-glycerate <=> Phosphoenolpyruvate + H2O (R00658, EC 4.2.1.11). Catalysed by enolase 1/2/3: 109328491, 109334714, 109342142, 109348346, 109352080, 109354891, 109355866.
6) Phosphoenolpyruvate => Pyruvate. ATP + Pyruvate <=> ADP + Phosphoenolpyruvate (R00200, EC 2.7.1.40). Catalysed by pyruvate kinase: 109325644, 109326850, 109328307, 109331213, 109331600, 109333019, 109335786, 109338256, 109338628, 109341014, 109346076, 109346173, 109347247, 109348858, 109349514, 109352275, 109354492, 109354611, 109355929.

Pentose phosphate pathway, non-oxidative phase, fructose-6P => ribose-5P (module M00007, complete in this genome)
1) D-Fructose 6-phosphate + D-Glyceraldehyde 3-phosphate <=> D-Erythrose 4-phosphate + D-Xylulose 5-phosphate (R01067, EC 2.2.1.1). Catalysed by transketolase: 109335782, 109354499, 109360342, 109362242.
2) D-Erythrose 4-phosphate + D-Fructose 6-phosphate <=> Sedoheptulose 7-phosphate + D-Glyceraldehyde 3-phosphate. Sedoheptulose 7-phosphate + D-Glyceraldehyde 3-phosphate <=> D-Erythrose 4-phosphate + D-Fructose 6-phosphate (R08575, EC 2.2.1.2). Catalysed by transaldolase: 109329445, 109337122, 109350034, 109361990.
3) Sedoheptulose 7-phosphate + D-Glyceraldehyde 3-phosphate <=> D-Ribose 5-phosphate + D-Xylulose 5-phosphate (R01641, EC 2.2.1.1). Catalysed by transketolase: 109335782, 109354499, 109360342, 109362242.
4) D-Xylulose 5-phosphate <=> D-Ribulose 5-phosphate. D-Ribulose 5-phosphate <=> D-Xylulose 5-phosphate (R01529, EC 5.1.3.1). Catalysed by ribulose-phosphate 3-epimerase: 109344285, 109350659, 109357662.
5) D-Ribulose 5-phosphate <=> D-Ribose 5-phosphate. D-Ribose 5-phosphate <=> D-Ribulose 5-phosphate (R01056, EC 5.3.1.6). Catalysed by ribose 5-phosphate isomerase A: 109336351, 109345531, 109345766, 109346383, 109354412.

Citrate cycle, first carbon oxidation, oxaloacetate => 2-oxoglutarate (module M00010, complete in this genome)
1) Oxaloacetate + Acetyl-CoA => Citrate. Citrate + CoA <=> Acetyl-CoA + H2O + Oxaloacetate (R00351, EC 2.3.3.1). Catalysed by citrate synthase: 109334204, 109341848, 109347953, 109360656.
2) Citrate => Isocitrate. Citrate <=> cis-Aconitate + H2O (R01325, EC 4.2.1.3). Catalysed by aconitate hydratase: 109325325, 109331209, 109332798, 109348758, 109351770, 109355215, 109358767, 109361374. Then: Isocitrate <=> cis-Aconitate + H2O (R01900, EC 4.2.1.3). Catalysed by aconitate hydratase: 109325325, 109331209, 109332798, 109348758, 109351770, 109355215, 109358767, 109361374. Alternatively: Citrate <=> Isocitrate (R01324, EC 4.2.1.3). Catalysed by aconitate hydratase: 109325325, 109331209, 109332798, 109348758, 109351770, 109355215, 109358767, 109361374.
3) Isocitrate => 2-Oxoglutarate. Isocitrate + NADP+ <=> Oxalosuccinate + NADPH + H+ (R01899, EC 1.1.1.42). Catalysed by isocitrate dehydrogenase: 109333594, 109335306, 109338455, 109339606, 109354670, 109357486, 109361040. Then: Oxalosuccinate <=> 2-Oxoglutarate + CO2 (R00268, EC 1.1.1.42). Catalysed by isocitrate dehydrogenase: 109333594, 109335306, 109338455, 109339606, 109354670, 109357486, 109361040. Alternatively: Isocitrate + NADP+ <=> 2-Oxoglutarate + CO2 + NADPH + H+ (R00267, EC 1.1.1.42). Catalysed by isocitrate dehydrogenase: 109333594, 109335306, 109338455, 109339606, 109354670, 109357486, 109361040. Alternatively: Isocitrate + NAD+ <=> 2-Oxoglutarate + CO2 + NADH + H+ (R00709, EC 1.1.1.41). Catalysed by isocitrate dehydrogenase (NAD+): 109331203, 109331806, 109337979, 109341755, 109348783.

Phenylalanine biosynthesis, chorismate => arogenate => phenylalanine (module M00910, complete in this genome)
1) Chorismate <=> Prephenate (R01715, EC 5.4.99.5). Catalysed by chorismate mutase: 109335881, 109342621, 109344444, 109347360, 109350747, 109354722.
2) Prephenate => L-Arogenate. Oxaloacetate + L-Arogenate <=> L-Aspartate + Prephenate (R01731, EC 2.6.1.78). Catalysed by bifunctional aspartate aminotransferase and glutamate/aspartate-prephenate aminotransferase: 109361317, 109362679. Alternatively: L-Arogenate + 2-Oxoglutarate <=> Prephenate + L-Glutamate (R07276, EC 2.6.1.79). Catalysed by bifunctional aspartate aminotransferase and glutamate/aspartate-prephenate aminotransferase: 109361317, 109362679.
3) L-Arogenate => L-Phenylalanine. L-Arogenate <=> L-Phenylalanine + H2O + CO2 (R00691, EC 4.2.1.51, 4.2.1.91). Catalysed by arogenate/prephenate dehydratase: 109342785, 109351138, 109351705, 109355351, 109361522.

Serine biosynthesis, glycerate-3P => serine (module M00020, complete in this genome)
1) 3-Phospho-D-glycerate <=> 3-Phosphonooxypyruvate. 3-Phospho-D-glycerate + NAD+ <=> 3-Phosphonooxypyruvate + NADH + H+ (R01513, EC 1.1.1.95). Catalysed by D-3-phosphoglycerate dehydrogenase / 2-oxoglutarate reductase: 109335139, 109336223, 109346396, 109354417, 109356591.
2) 3-Phosphonooxypyruvate <=> O-Phospho-L-serine. O-Phospho-L-serine + 2-Oxoglutarate <=> 3-Phosphonooxypyruvate + L-Glutamate (R04173, EC 2.6.1.52). Catalysed by phosphoserine aminotransferase: 109331631, 109348786.
3) O-Phospho-L-serine => L-Serine. O-Phospho-L-serine + H2O <=> L-Serine + Orthophosphate (R00582, EC 3.1.3.3). Catalysed by phosphoserine phosphatase: 109353810.

Proline biosynthesis, glutamate => proline (module M00015, complete in this genome)
1) L-Glutamate => L-Glutamyl 5-phosphate. ATP + L-Glutamate <=> ADP + L-Glutamyl 5-phosphate (R00239, EC 2.7.2.11). Catalysed by delta-1-pyrroline-5-carboxylate synthetase: 109325791, 109329791, 109351532, 109352704, 109359479, 109363092.
2) L-Glutamyl 5-phosphate => L-Glutamate 5-semialdehyde. L-Glutamate 5-semialdehyde + Orthophosphate + NADP+ <=> L-Glutamyl 5-phosphate + NADPH + H+ (R03313, EC 1.2.1.41). Catalysed by delta-1-pyrroline-5-carboxylate synthetase: 109325791, 109329791, 109351532, 109352704, 109359479, 109363092.
3) L-Glutamate 5-semialdehyde => (S)-1-Pyrroline-5-carboxylate. L-Glutamate 5-semialdehyde <=> (S)-1-Pyrroline-5-carboxylate + H2O (R03314). Non-enzymatic.
4) (S)-1-Pyrroline-5-carboxylate => L-Proline. L-Proline + NADP+ <=> (S)-1-Pyrroline-5-carboxylate + NADPH + H+ (R01251, EC 1.5.1.2). Catalysed by pyrroline-5-carboxylate reductase: 109358917.

Arginine biosynthesis, ornithine => arginine (module M00844, complete in this genome)
1) Carbamoyl phosphate + L-Ornithine => L-Citrulline. Carbamoyl phosphate + L-Ornithine <=> Orthophosphate + L-Citrulline (R01398, EC 2.1.3.3). Catalysed by ornithine carbamoyltransferase: 109347678, 109358808.
2) L-Citrulline + L-Aspartate => N-(L-Arginino)succinate. ATP + L-Citrulline + L-Aspartate <=> AMP + Diphosphate + N-(L-Arginino)succinate (R01954, EC 6.3.4.5). Catalysed by argininosuccinate synthase: 109326288, 109361976, 109362322.
3) N-(L-Arginino)succinate => L-Arginine + Fumarate. N-(L-Arginino)succinate <=> Fumarate + L-Arginine (R01086, EC 4.3.2.1). Catalysed by argininosuccinate lyase: 109326757, 109328765.

Cysteine biosynthesis, serine => cysteine (module M00021, complete in this genome)
1) L-Serine => O-Acetyl-L-serine. L-Serine + Acetyl-CoA <=> O-Acetyl-L-serine + CoA (R00586, EC 2.3.1.30). Catalysed by serine O-acetyltransferase: 109333631, 109348784, 109350311, 109356372, 109357553, 109357678, 109359968, 109360204.
2) O-Acetyl-L-serine + Hydrogen sulfide => L-Cysteine. O-Acetyl-L-serine + Hydrogen sulfide <=> L-Cysteine + Acetate (R00897, EC 2.5.1.47). Catalysed by cysteine synthase: 109335738, 109335741, 109335801, 109340990, 109345777, 109348542, 109349410, 109357763, 109360202; L-3-cyanoalanine synthase/ cysteine synthase: 109338383, 109339915.

Phenylalanine biosynthesis, chorismate => phenylpyruvate => phenylalanine (module M00024, partly present)
1) Chorismate => Prephenate. Reaction R01715 (109335881, 109342621, 109344444, 109347360, 109350747, 109354722), as in step 1 of module M00910.
2) Prephenate => Phenylpyruvate. Prephenate <=> Phenylpyruvate + H2O + CO2 (R01373, EC 4.2.1.51, 4.2.1.91). Catalysed by arogenate/prephenate dehydratase: 109342785, 109351138, 109351705, 109355351, 109361522.
3) Phenylpyruvate => L-Phenylalanine. L-Phenylalanine + 2-Oxoglutarate <=> Phenylpyruvate + L-Glutamate (R00694, EC 2.6.1.1, 2.6.1.9). Catalysed by aspartate aminotransferase, chloroplastic: 109344435; histidinol-phosphate aminotransferase: 109325818; aspartate aminotransferase, cytoplasmic: AAT-P1 (109344204); aspartate aminotransferase, mitochondrial: 109325943, 109355154, 109361699; bifunctional aspartate aminotransferase and glutamate/aspartate-prephenate aminotransferase: 109361317, 109362679.

Isoleucine biosynthesis, pyruvate => 2-oxobutanoate (module M00535, partly present)
1) Pyruvate => (R)-2-Methylmalate. Reaction R07399. No gene is listed for this step.
2) (R)-2-Methylmalate => 2-Methylmaleate. (R)-2-Methylmalate <=> 2-Methylmaleate + H2O (R03896, EC 4.2.1.35). Catalysed by 3-isopropylmalate/(R)-2-methylmalate dehydratase large subunit: 109329038, 109340393, 109340669; 3-isopropylmalate/(R)-2-methylmalate dehydratase small subunit: 109347784.
3) 2-Methylmaleate => D-erythro-3-Methylmalate. 2-Methylmaleate + H2O <=> D-erythro-3-Methylmalate (R03898, EC 4.2.1.35). Catalysed by 3-isopropylmalate/(R)-2-methylmalate dehydratase large subunit: 109329038, 109340393, 109340669; 3-isopropylmalate/(R)-2-methylmalate dehydratase small subunit: 109347784.
4) D-erythro-3-Methylmalate => 2-Oxobutanoate. 2-Oxobutanoate + CO2 + NADH + H+ <=> D-erythro-3-Methylmalate + NAD+ (R00994, EC 1.1.1.85). Catalysed by 3-isopropylmalate dehydrogenase: 109342790, 109351158, 109358561.

Further reactions
- N-Acetyl-L-citrulline => L-Citrulline. N-Acetyl-L-citrulline + H2O <=> Acetate + L-Citrulline (R09107, EC 3.5.1.16). Catalysed by acetylornithine deacetylase: 109332218, 109333005, 109348845.
- L-Threonine => 2-Oxobutanoate. L-Threonine <=> 2-Oxobutanoate + Ammonia (R00996, EC 4.3.1.19). Catalysed by threonine dehydratase: 109331124, 109350392.
- L-Methionine => S-Adenosyl-L-methionine. Orthophosphate + Diphosphate + S-Adenosyl-L-methionine <=> ATP + L-Methionine + H2O (R00177, EC 2.5.1.6). Catalysed by S-adenosylmethionine synthetase: 109326564, 109328355, 109329787, 109331848, 109334279, 109338388, 109347603, 109354331, 109355910, 109359384, 109362178.
- L-Arginine => L-Ornithine + Urea. L-Arginine + H2O <=> L-Ornithine + Urea (R00551, EC 3.5.3.1). Catalysed by arginase: 109350373.
- O-Phospho-L-homoserine => L-Threonine. O-Phospho-L-homoserine + H2O <=> L-Threonine + Orthophosphate (R01466, EC 4.2.3.1). Catalysed by threonine synthase: 109351274, 109356200, 109358638, 109362390.
- D-Fructose 6-phosphate <=> D-Fructose 1,6-bisphosphate. ATP + D-Fructose 6-phosphate <=> ADP + D-Fructose 1,6-bisphosphate (R00756, EC 2.7.1.11). Catalysed by 6-phosphofructokinase 1: 109327047, 109332368, 109332882, 109336022, 109342712, 109344230, 109349157, 109358906.
- D-Fructose 1,6-bisphosphate <=> D-Glyceraldehyde 3-phosphate. D-Fructose 1,6-bisphosphate <=> Glycerone phosphate + D-Glyceraldehyde 3-phosphate (R01068, EC 4.1.2.13). Catalysed by fructose-bisphosphate aldolase, class I: 109325125, 109334555, 109338701, 109341589, 109346369, 109347526, 109348338, 109353231, 109353639, 109355486, 109356866, 109360234.
- 3-(4-Hydroxyphenyl)pyruvate => L-Tyrosine. L-Tyrosine + 2-Oxoglutarate <=> 3-(4-Hydroxyphenyl)pyruvate + L-Glutamate (R00734, EC 2.6.1.1, 2.6.1.9). Catalysed by aspartate aminotransferase, chloroplastic: 109344435; histidinol-phosphate aminotransferase: 109325818; aspartate aminotransferase, cytoplasmic: AAT-P1; aspartate aminotransferase, mitochondrial: 109325943, 109355154, 109361699; bifunctional aspartate aminotransferase and glutamate/aspartate-prephenate aminotransferase: 109361317, 109362679.
- L-Arogenate => L-Tyrosine. L-Arogenate + NADP+ <=> L-Tyrosine + CO2 + NADPH + H+ (R00733, EC 1.3.1.78). Catalysed by arogenate dehydrogenase (NADP+), plant: 109355921, 109362216.
- D-Ribose 5-phosphate => 5-Phospho-alpha-D-ribose 1-diphosphate. ATP + D-Ribose 5-phosphate <=> AMP + 5-Phospho-alpha-D-ribose 1-diphosphate (R01049, EC 2.7.6.1). Catalysed by ribose-phosphate pyrophosphokinase: 109332155, 109340187, 109349584, 109362257.
- 3-Methyl-2-oxobutanoic acid => alpha-Isopropylmalate. alpha-Isopropylmalate + CoA <=> Acetyl-CoA + 3-Methyl-2-oxobutanoic acid + H2O (R01213, EC 2.3.3.13). Catalysed by 2-isopropylmalate synthase: 109346484, 109359871, 109361262.
- alpha-Isopropylmalate => (2R,3S)-3-Isopropylmalate. (2R,3S)-3-Isopropylmalate <=> alpha-Isopropylmalate (R10170, EC 4.2.1.33). Catalysed by 3-isopropylmalate/(R)-2-methylmalate dehydratase large subunit: 109329038, 109340393, 109340669; 3-isopropylmalate/(R)-2-methylmalate dehydratase small subunit: 109347784.
- (2R,3S)-3-Isopropylmalate => 4-Methyl-2-oxopentanoate. (2R,3S)-3-Isopropylmalate + NAD+ <=> 4-Methyl-2-oxopentanoate + CO2 + NADH + H+ (R10052, EC 1.1.1.85). Catalysed by 3-isopropylmalate dehydrogenase: 109342790, 109351158, 109358561.
- L-Aspartate <=> Oxaloacetate. L-Aspartate + 2-Oxoglutarate <=> Oxaloacetate + L-Glutamate (R00355, EC 2.6.1.1). Catalysed by aspartate aminotransferase, chloroplastic: 109344435; aspartate aminotransferase, cytoplasmic: AAT-P1; aspartate aminotransferase, mitochondrial: 109325943, 109355154, 109361699.
- L-Aspartate => L-Asparagine. ATP + L-Aspartate + L-Glutamine + H2O <=> AMP + Diphosphate + L-Asparagine + L-Glutamate (R00578, EC 6.3.5.4). Catalysed by asparagine synthase (glutamine-hydrolysing): 109327090, 109329000, 109350260, 109357023, 109360790.
- L-Glutamate => L-Glutamine. ATP + L-Glutamate + Ammonia <=> ADP + Orthophosphate + L-Glutamine (R00253, EC 6.3.1.2). Catalysed by glutamine synthetase: 109326037, 109330352, 109334513, 109337853, 109343062, 109345133, 109345303, 109357445, 109359153.
- L-Threonine <=> Glycine. L-Threonine <=> Glycine + Acetaldehyde (R00751, EC 4.1.2.48). Catalysed by threonine aldolase: 109335056, 109345394, 109353571.
- Glycine <=> L-Serine. 5,10-Methylenetetrahydrofolate + Glycine + H2O <=> Tetrahydrofolate + L-Serine (R00945, EC 2.1.2.1). Catalysed by glycine hydroxymethyltransferase: 109327876, 109328398, 109330197, 109331105, 109333225, 109334475, 109341229, 109344298, 109344575, 109349217, 109350395, 109360987, 109362533.
- L-Serine => Pyruvate. L-Serine <=> Pyruvate + Ammonia (R00220, EC 4.3.1.19). Catalysed by threonine dehydratase: 109331124, 109350392.
- 2-Oxoglutarate <=> L-Glutamate. L-Alanine + 2-Oxoglutarate <=> Pyruvate + L-Glutamate (R00258, EC 2.6.1.2). Catalysed by alanine transaminase: 109345755, 109356595, 109360531; glutamate--glyoxylate aminotransferase: 109331712, 109333110, 109349171.
- (S)-1-Pyrroline-5-carboxylate => L-Proline. L-Proline + NAD+ <=> (S)-1-Pyrroline-5-carboxylate + NADH + H+ (R01248, EC 1.5.1.2). Catalysed by pyrroline-5-carboxylate reductase: 109358917.
- O-Phospho-L-serine => L-Cysteine. O-Phospho-L-serine + Hydrogen sulfide <=> L-Cysteine + Orthophosphate (R07274, EC 2.5.1.47). Catalysed by cysteine synthase: 109335738, 109335741, 109335801, 109340990, 109345777, 109348542, 109349410, 109357763, 109360202.
- O-Acetyl-L-serine => S-Sulfo-L-cysteine. O-Acetyl-L-serine + Thiosulfate <=> S-Sulfo-L-cysteine + Acetate (R03132, EC 2.5.1.144). Catalysed by S-sulfo-L-cysteine synthase (O-acetyl-L-serine-dependent): 109358717.
- L-Histidinol => L-Histidine. L-Histidinol + 2 NAD+ + H2O <=> L-Histidine + 2 NADH + 2 H+ (R01158, EC 1.1.1.23). Catalysed by histidinol dehydrogenase: 109334301.
- L-Leucine <=> 4-Methyl-2-oxopentanoate. L-Leucine + 2-Oxoglutarate <=> 4-Methyl-2-oxopentanoate + L-Glutamate (R01090, EC 2.6.1.42). Catalysed by branched-chain amino acid aminotransferase: 109330559, 109330814, 109332385, 109333377, 109343839.

Other genes on the map
- 109326556: glutamate synthase [NADH], amyloplastic [K00264; EC 1.4.1.14]

Modules complete in this genome
- Lysine biosynthesis, DAP aminotransferase pathway, aspartate => lysine (M00527)
- Valine/isoleucine biosynthesis, pyruvate => valine / 2-oxobutanoate => isoleucine (M00019)
- Serine biosynthesis, glycerate-3P => serine (M00020)
- Cysteine biosynthesis, serine => cysteine (M00021)
- Shikimate pathway, phosphoenolpyruvate + erythrose-4P => chorismate (M00022)
- Tryptophan biosynthesis, chorismate => tryptophan (M00023)
- Histidine biosynthesis, PRPP => histidine (M00026)
- Ornithine biosynthesis, glutamate => ornithine (M00028)
- Tyrosine biosynthesis, chorismate => arogenate => tyrosine (M00040)
- Citrate cycle, first carbon oxidation, oxaloacetate => 2-oxoglutarate (M00010)
- Glycolysis, core module involving three-carbon compounds (M00002)
- PRPP biosynthesis, ribose-5P => PRPP (M00005)
- Pentose phosphate pathway, non-oxidative phase, fructose-6P => ribose-5P (M00007)
- Proline biosynthesis, glutamate => proline (M00015)
- Methionine biosynthesis, aspartate => homoserine => methionine (M00017)
- Threonine biosynthesis, aspartate => homoserine => threonine (M00018)
- Isoleucine biosynthesis, threonine => 2-oxobutanoate => isoleucine (M00570)
- Leucine biosynthesis, 2-oxoisovalerate => 2-oxoisocaproate (M00432)
- Arginine biosynthesis, ornithine => arginine (M00844)
- Phenylalanine biosynthesis, chorismate => arogenate => phenylalanine (M00910)
